A KEGG organism pathway
Organism: Erwinia amylovora CFBP1430 (Prokaryotes > Bacteria > Enterobacteria > Erwinia)
Genes are placed on KEGG's reference pathway by orthology. The organism may not use every step.

[Genes]
- ygdP (EAMY_0700): putative invasion protein [K08311; EC 3.6.1.-]
- rne (EAMY_1466): ribonuclease, Rne/Rng family protein [K08300; EC 3.1.26.12]
- rhlB (EAMY_0168): putative ATP-dependent RNA helicase [K03732; EC 5.6.2.7]
- eno (EAMY_0738): Enolase [K01689; EC 4.2.1.11]
- pnp (EAMY_0353): polyribonucleotide nucleotidyltransferase [K00962; EC 2.7.7.8]
- rhlE (EAMY_1224): putative ATP-dependent RNA helicase rhlE [K11927; EC 5.6.2.7]
- vacB (EAMY_3150): Exoribonuclease R [K12573; EC 3.1.13.1]
- deaD (EAMY_0355): Cold-shock DEAD box protein A [K05592; EC 5.6.2.7]
- recQ (EAMY_0198): ATP-dependent DNA helicase RecQ [K03654; EC 5.6.2.4]
- rho (EAMY_0170): Transcription termination factor rho [K03628]
- pfkA (EAMY_0108): 6-phosphofructokinase I [K00850; EC 2.7.1.11]
- dnaK (EAMY_2944): Chaperone protein dnaK [K04043]
- groL (EAMY_3179): 60 kDa chaperonin [K04077; EC 5.6.1.7]
- hfq (EAMY_3157): Protein hfq (Host factor-I protein) (HF-I) (HF-1) [K03666]
- ppk (EAMY_2547): polyphosphate kinase [K00937; EC 2.7.4.1]
- mdeA1 (EAMY_2790): methionine gamma-lyase [K00970; EC 2.7.7.19]

Name of this pathway: RNA degradation - Erwinia amylovora CFBP1430
KEGG pathway eam03018
Class: Genetic Information Processing > Folding, sorting and degradation

The correct processing, quality control and turnover of cellular RNA molecules are critical to many aspects in the expression of genetic information. In eukaryotes, two major pathways of mRNA decay exist and both pathways are initiated by poly(A) shortening of the mRNA. In the 5' to 3' pathway, this is followed by decapping which then permits the 5' to 3' exonucleolytic degradation of transcripts. In the 3' to 5' pathway, the exosome, a large multisubunit complex, plays a key role. The exosome exists in archaeal cells, too. In bacteria, endoribonuclease E, a key enzyme involved in RNA decay and processing, organizes a protein complex called degradosome. RNase E or R interacts with the phosphate-dependent exoribonuclease polynucleotide phosphorylase, DEAD-box helicases, and additional factors in the RNA-degrading complex.
